One subsystem of AGORA 1.03 Bacillus megaterium DSM319, a genome-scale metabolic model of Bacillus megaterium DSM319: 7 reactions and 7 genes.

reaction | equation | compartment | EC | gene rule | PMID
Inulin degradation by beta-2->1-fructanase | 29 Water + Chicory inulin, 30 monosaccharide units (29 fru, 1 glc) on average -> 29 D-Fructose + D-glucose | cytosol | - | - | -
Alpha-galactosidase (EC 3.2.1.22) | Water + mannotriose (beta-1,4) <-> D-Galactose + Melibiose | cytosol | - | g.2568.peg.3727 or g.2568.peg.1448 | -
a-galactosidase (stachyose) | Water + Stachyose <-> D-Galactose + Raffinose | cytosol | - | g.2568.peg.1448 or g.2568.peg.3727 | -
Raffinose galactohydrolase | Water + Raffinose -> D-Galactose + Sucrose | cytosol | 3.2.1, 3.2.1.22 | g.2568.peg.1448 or g.2568.peg.3727 | -
sucrose hydrolyzing enzyme | Water + Sucrose -> D-Fructose + D-glucose | cytosol | 2.4.1.10, 2.4.1.4, 2.4.1.9 | g.2568.peg.112 | -
raffinose hydrolyzing enzyme | Water + Raffinose -> D-Fructose + Melibiose | cytosol | 3.2.1.26 | g.2568.peg.33 or g.2568.peg.3534 or g.2568.peg.3814 or g.2568.peg.772 | -
a-galactosidase (melibiose) | Water + Melibiose -> D-Galactose + D-glucose | cytosol | 3.2.1.22 | g.2568.peg.3727 or g.2568.peg.1448 | -

Subsystem: Plant polysaccharide degradation